# Cardiolipin Biosynthesis CL(15:0/a-17:0/i-19:0/i-19:0) (SMP0300797)

Organism: Mus musculus
Category: Metabolite Pathway / Metabolic

## Description
Cardiolipin (CL) is an important component of the inner mitochondrial membrane where it constitutes about 20% of the total lipid composition. It is essential for the optimal function of numerous enzymes that are involved in mitochondrial energy metabolism (Wikipedia). Cardiolipin biosynthesis occurs mainly in the mitochondria, but there also exists an alternative synthesis route for CDP-diacylglycerol that takes place in the endoplasmic reticulum. This second route may supplement this pathway. All membrane-localized enzymes are coloured dark green in the image. First, dihydroxyacetone phosphate (or glycerone phosphate) from glycolysis is used by the cytosolic enzyme glycerol-3-phosphate dehydrogenase [NAD(+)] to synthesize sn-glycerol 3-phosphate. Second, the mitochondrial outer membrane enzyme glycerol-3-phosphate acyltransferase esterifies an acyl-group to the sn-1 position of sn-glycerol 3-phosphate to form 1-acyl-sn-glycerol 3-phosphate (lysophosphatidic acid or LPA). Third, the enzyme 1-acyl-sn-glycerol-3-phosphate acyltransferase converts LPA into phosphatidic acid (PA or 1,2-diacyl-sn-glycerol 3-phosphate) by esterifying an acyl-group to the sn-2 position of the glycerol backbone. PA is then transferred to the inner mitochondrial membrane to continue cardiolipin synthesis. Fourth, magnesium-dependent phosphatidate cytidylyltransferase catalyzes the conversion of PA into CDP-diacylglycerol. Fifth, CDP-diacylglycerol--glycerol-3-phosphate 3-phosphatidyltransferase synthesizes phosphatidylglycerophosphate (PGP). Sixth, phosphatidylglycerophosphatase and protein-tyrosine phosphatase dephosphorylates PGP to form phosphatidylglycerol (PG). Last, cardiolipin synthase catalyzes the synthesis of cardiolipin by transferring a phosphatidyl group from a second CDP-diacylglycerol to PG. It requires a divalent metal cation cofactor.

## References
PMID 3027100, PMID 3755721, PMID 3015943, PMID 1721057, PMID 16682971, PMID 16141072